model_aferrooxidans_tese (ruirnunes/MicrobialCommunity): Phenylalanine, tyrosine and tryptophan biosynthesis
Organism: an organism or community that the file does not name
20 reactions and 19 genes.

- L-Phenylalanine + 2-Oxoglutarate <=> Phenylpyruvate + L-Glutamate in the cytoplasmic. L-Phenylalanine + 2-Oxoglutarate <=> Phenylpyruvate + L-Glutamate (EC 2.6.1.57, 2.6.1.5, 2.6.1.1, 2.6.1.9), encoded by Afer_1531 or Afer_1110. KEGG R00694.
- L-Tyrosine + 2-Oxoglutarate <=> 3-(4-Hydroxyphenyl)pyruvate + L-Glutamate in the cytoplasmic. L-Tyrosine + 2-Oxoglutarate <=> 3-(4-Hydroxyphenyl)pyruvate + L-Glutamate (EC 2.6.1.57, 2.6.1.5, 2.6.1.1, 2.6.1.9), encoded by Afer_1531 or Afer_1110. KEGG R00734.
- L-Glutamine + Chorismate <=> Anthranilate + L-Glutamate + Pyruvate in the cytoplasmic. Chorismate + L-Glutamine <=> Anthranilate + Pyruvate + L-Glutamate (EC 4.1.3.27), encoded by Afer_1103 or Afer_0086. KEGG R00986.
- Diphosphate + N-(5-Phospho-D-ribosyl)anthranilate <=> Anthranilate + 5-Phospho-alpha-D-ribose 1-diphosphate in the cytoplasmic. N-(5-Phospho-D-ribosyl)anthranilate + Diphosphate <=> Anthranilate + 5-Phospho-alpha-D-ribose 1-diphosphate (EC 2.4.2.18), encoded by Afer_1468. KEGG R01073.
- Prephenate <=> Phenylpyruvate + CO2 + H2O in the cytoplasmic. Prephenate <=> Phenylpyruvate + H2O + CO2 (EC 4.2.1.91, 4.2.1.51), encoded by Afer_0097. KEGG R01373.
- N-(5-Phospho-D-ribosyl)anthranilate => 1-(2-Carboxyphenylamino)-1-deoxy-D-ribulose 5-phosphate in the cytoplasmic. N-(5-Phospho-D-ribosyl)anthranilate => 1-(2-Carboxyphenylamino)-1-deoxy-D-ribulose 5-phosphate (EC 5.3.1.24), encoded by Afer_1096. KEGG R03509.
- 1-(2-Carboxyphenylamino)-1-deoxy-D-ribulose 5-phosphate => CO2 + H2O + Indoleglycerol phosphate in the cytoplasmic. 1-(2-Carboxyphenylamino)-1-deoxy-D-ribulose 5-phosphate => Indoleglycerol phosphate + CO2 + H2O (EC 4.1.1.48), encoded by Afer_1097. KEGG R03508.
- L-Serine + Indoleglycerol phosphate => D-Glyceraldehyde 3-phosphate + L-Tryptophan + H2O in the cytoplasmic. L-Serine + Indoleglycerol phosphate => L-Tryptophan + D-Glyceraldehyde 3-phosphate + H2O (EC 4.2.1.20), encoded by Afer_1095 or (Afer_1095 and Afer_1094). KEGG R02722.
- Indoleglycerol phosphate <=> D-Glyceraldehyde 3-phosphate + Indole in the cytoplasmic. Indoleglycerol phosphate <=> Indole + D-Glyceraldehyde 3-phosphate (EC 4.1.2.8, 4.2.1.20), encoded by Afer_1094 or Afer_1095. KEGG R02340.
- L-Serine + Indole => L-Tryptophan + H2O in the cytoplasmic. L-Serine + Indole => L-Tryptophan + H2O (EC 4.2.1.122, 4.2.1.20), encoded by Afer_1094 or Afer_1095. KEGG R00674.
- D-Erythrose 4-phosphate + Phosphoenolpyruvate + H2O <=> 2-Dehydro-3-deoxy-D-arabino-heptonate 7-phosphate + Orthophosphate in the cytoplasmic. Phosphoenolpyruvate + D-Erythrose 4-phosphate + H2O <=> 2-Dehydro-3-deoxy-D-arabino-heptonate 7-phosphate + Orthophosphate (EC 2.5.1.54), encoded by Afer_0792. KEGG R01826.
- 2-Dehydro-3-deoxy-D-arabino-heptonate 7-phosphate => 3-Dehydroquinate + Orthophosphate in the cytoplasmic. 2-Dehydro-3-deoxy-D-arabino-heptonate 7-phosphate => 3-Dehydroquinate + Orthophosphate (EC 4.2.3.4), encoded by Afer_1717. KEGG R03083.
- 3-Dehydroquinate <=> 3-Dehydroshikimate + H2O in the cytoplasmic. 3-Dehydroquinate <=> 3-Dehydroshikimate + H2O (EC 4.2.1.10), encoded by Afer_1716. KEGG R03084.
- 3-Dehydroshikimate + NADPH + H+ => Shikimate + NADP+ in the cytoplasmic. 3-Dehydroshikimate + NADPH + H+ => Shikimate + NADP+ (EC 1.1.1.25, 1.1.1.282), encoded by Afer_0954. KEGG R02413.
- Shikimate + ATP => ADP + Shikimate 3-phosphate in the cytoplasmic. ATP + Shikimate => ADP + Shikimate 3-phosphate (EC 2.7.1.71), encoded by Afer_0225. KEGG R02412.
- Phosphoenolpyruvate + Shikimate 3-phosphate <=> 5-O-(1-Carboxyvinyl)-3-phosphoshikimate + Orthophosphate in the cytoplasmic. Phosphoenolpyruvate + Shikimate 3-phosphate <=> Orthophosphate + 5-O-(1-Carboxyvinyl)-3-phosphoshikimate (EC 2.5.1.19), encoded by Afer_1354. KEGG R03460.
- 5-O-(1-Carboxyvinyl)-3-phosphoshikimate => Orthophosphate + Chorismate in the cytoplasmic. 5-O-(1-Carboxyvinyl)-3-phosphoshikimate => Chorismate + Orthophosphate (EC 4.2.3.5), encoded by Afer_1718. KEGG R01714.
- Ammonia + Chorismate => Anthranilate + H2O + Pyruvate in the cytoplasmic. Chorismate + Ammonia => Anthranilate + Pyruvate + H2O (EC 4.1.3.27), encoded by Afer_1103 or Afer_0086. KEGG R00985.
- Chorismate <=> Prephenate in the cytoplasmic. Chorismate <=> Prephenate (EC 5.4.99.5), encoded by Afer_1355. KEGG R01715.
- NAD+ + Prephenate => 3-(4-Hydroxyphenyl)pyruvate + CO2 + NADH + H+ in the cytoplasmic. Prephenate + NAD+ => 3-(4-Hydroxyphenyl)pyruvate + CO2 + NADH + H+ (EC 1.3.1.12), encoded by Afer_1157. KEGG R01728.